Streptomycin biosynthesis in Clostridium beijerinckii ATCC 35702
Subsystem of Clostridium_beijerinckii_ATCC_35702_SA-1_SEED_model (marcelo-nd/bacarena_DF), a genome-scale metabolic model of Clostridium beijerinckii ATCC 35702. It holds 5 reactions and 9 genes.
The model file names no subsystems; reactions are grouped by the subsystem or pathway that their identifiers have in BiGG, VMH, KEGG or MetaCyc, so a group may be only a fragment of its pathway.

1. myo-Inositol:NAD+ 2-oxidoreductase, EC 1.1.1.18
   NAD + L-Inositol <-> NADH + H+ + 2-Inosose  (cytosol_0)
   Genes: fig|864803.3.peg.4854

2. dTTP:alpha-D-glucose-1-phosphate thymidylyltransferase, EC 2.7.7.24
   Glucose-1-phosphate + TTP <-> PPi + dTDPglucose  (cytosol_0)
   Genes: fig|864803.3.peg.4995 or fig|864803.3.peg.2728

3. dTDPglucose 4,6-hydro-lyase, EC 4.2.1.46
   dTDPglucose -> H2O + dTDP-4-oxo-6-deoxy-D-glucose  (cytosol_0)
   Genes: fig|864803.3.peg.4993 or fig|864803.3.peg.2704

4. dTDP-4-dehydro-6-deoxy-D-glucose 3,5-epimerase, EC 5.1.3.13
   dTDP-4-oxo-6-deoxy-D-glucose <-> dTDP-4-oxo-L-rhamnose  (cytosol_0)
   Genes: fig|864803.3.peg.4994 or fig|864803.3.peg.2727

5. dTDP-6-deoxy-L-mannose:NADP+ 4-oxidoreductase, EC 1.1.1.133
   NADP + dTDP-rhamnose <-> NADPH + H+ + dTDP-4-oxo-L-rhamnose  (cytosol_0)
   Genes: (fig|864803.3.peg.4991 or fig|864803.3.peg.2705) or (fig|864803.3.peg.4991 or fig|864803.3.peg.2705)

Genes: fig|864803.3.peg.4994, fig|864803.3.peg.2727, fig|864803.3.peg.4993, fig|864803.3.peg.2704, fig|864803.3.peg.4854, fig|864803.3.peg.4995, fig|864803.3.peg.2728, fig|864803.3.peg.4991, fig|864803.3.peg.2705